Metabolite Repair in an organism or community that the file does not name
Subsystem of SRR9222239.asm1 (Gibbons-Lab/2021_microbiome_course_data), a genome-scale metabolic model of an organism or community that the file does not name. It holds 8 reactions and 1 gene.
The model file names no subsystems; reactions are grouped by the subsystem or pathway that their identifiers have in BiGG, VMH, KEGG or MetaCyc, so a group may be only a fragment of its pathway.

reaction | equation | compartment | EC | gene rule | PMID
NADH hydratase | H2O + NADH -> (R)-NADHX | cytosol | - | k141_19_75 (can also be spontaneous) | -
NADHX epimerase | Adenosine 5'-(3-{5-[(2S)-5-carbamoyl-2-hydroxy-3,4-dihydropyridin-1-yl]-5-deoxy-?-D-ribofuranosyl} dihydrogen diphosphate) <-> (R)-NADHX | cytosol | - | - | -
NADH hydratase | H2O + NADH -> Adenosine 5'-(3-{5-[(2S)-5-carbamoyl-2-hydroxy-3,4-dihydropyridin-1-yl]-5-deoxy-?-D-ribofuranosyl} dihydrogen diphosphate) | cytosol | - | k141_19_75 (can also be spontaneous) | -
NADHX dehydratase | ADP + Adenosine 5'-(3-{5-[(2S)-5-carbamoyl-2-hydroxy-3,4-dihydropyridin-1-yl]-5-deoxy-?-D-ribofuranosyl} dihydrogen diphosphate) -> AMP + H+ + NADH + Phosphate | cytosol | - | - | -
NADPH hydratase | H2O + NADPH -> (R)-NADPHX | cytosol | - | k141_19_75 (can also be spontaneous) | -
NADPHX epimerase | (R)-NADPHX <-> (S)-NADPHX | cytosol | - | - | -
NADPHX dehydratase | ADP + (S)-NADPHX -> AMP + H+ + NADPH + Phosphate | cytosol | - | - | -
NADPH hydratase | H2O + NADPH -> (S)-NADPHX | cytosol | - | k141_19_75 (can also be spontaneous) | -